KBase model GCF_000317105.1: Inorganic Ion Transport and Metabolism
Organism: Oxynema acuminatum PCC 6304
10 reactions and 30 genes.
The model file names no subsystems; reactions are grouped by the subsystem or pathway that their identifiers have in BiGG, VMH, KEGG or MetaCyc, so a group may be only a fragment of its pathway.

1. nitrite transport in via proton symport, reversible (rxn05625_c0)
   H+ [extracellular space] + Nitrite [extracellular space] <-> H+ [cytosol] + Nitrite [cytosol]
   Genes: OSCIL6304_RS29650

2. Cadmium-translocating P-type ATPase (rxn05516_c0), EC 3.6.3.3, 3.6.3.46, 3.A.3.-.-
   H2O [cytosol] + ATP [cytosol] + Cd2+ [cytosol] -> ADP [cytosol] + Phosphate [cytosol] + H+ [cytosol] + Cd2+ [extracellular space]
   Genes: OSCIL6304_RS07230 and OSCIL6304_RS10100 and OSCIL6304_RS26140 and OSCIL6304_RS12490 and OSCIL6304_RS16660

3. iron (II) transport via ABC system (rxn05555_c0)
   H2O [cytosol] + ATP [cytosol] + Fe2+ [extracellular space] -> ADP [cytosol] + Phosphate [cytosol] + H+ [cytosol] + Fe2+ [cytosol]
   Genes: OSCIL6304_RS16640

4. phosphate-transporting ATPase (rxn05145_c0), EC 3.6.3.27, 3.A.1.7.-, 7.3.2.1
   H2O [cytosol] + ATP [cytosol] + Phosphate [extracellular space] <-> ADP [cytosol] + 2 Phosphate [cytosol] + H+ [cytosol]
   Genes: OSCIL6304_RS13750 and OSCIL6304_RS13755 and OSCIL6304_RS13690 and OSCIL6304_RS13695 and OSCIL6304_RS13745 and OSCIL6304_RS13700 and OSCIL6304_RS13760 and OSCIL6304_RS09215 and OSCIL6304_RS09275 and OSCIL6304_RS13775 and OSCIL6304_RS19665 and OSCIL6304_RS20720

5. zinc transport via ABC system (rxn05150_c0), EC 3.A.1.15.-, 7.2.2.s
   H2O [cytosol] + ATP [cytosol] + Zn2+ [extracellular space] -> ADP [cytosol] + Phosphate [cytosol] + Zn2+ [cytosol] + H+ [cytosol]
   Genes: OSCIL6304_RS25910 and OSCIL6304_RS16590 and OSCIL6304_RS14130

6. K(+)-importing ATPase (rxn10168_c0), EC 3.6.3.10, 3.6.3.12, 7.2.2.d
   H2O [cytosol] + ATP [cytosol] + K+ [extracellular space] -> ADP [cytosol] + Phosphate [cytosol] + H+ [cytosol] + K+ [cytosol]
   Genes: OSCIL6304_RS24650 or OSCIL6304_RS24640 or OSCIL6304_RS24660

7. sulfate-transporting ATPase (rxn05153_c0), EC 3.6.3.25
   H2O [cytosol] + ATP [cytosol] + Sulfate [extracellular space] -> ADP [cytosol] + Phosphate [cytosol] + Sulfate [cytosol] + H+ [cytosol]
   Genes: OSCIL6304_RS08740 and OSCIL6304_RS08745 and OSCIL6304_RS08750 and OSCIL6304_RS08765 and OSCIL6304_RS08755

8. ATP phosphohydrolase (ferric-ion-transporting) (rxn05195_c0), EC 3.6.3.30, 7.2.2.e
   H2O [cytosol] + ATP [cytosol] + fe3 [extracellular space] -> ADP [cytosol] + Phosphate [cytosol] + H+ [cytosol] + fe3 [cytosol]

9. Mercury (Hg+2) ABC transporter (rxn10343_c0)
   H2O [cytosol] + ATP [cytosol] + Hg2+ [cytosol] -> ADP [cytosol] + Phosphate [cytosol] + H+ [cytosol] + Hg2+ [extracellular space]
   Genes: OSCIL6304_RS07230 and OSCIL6304_RS10100 and OSCIL6304_RS26140 and OSCIL6304_RS12490 and OSCIL6304_RS16660

10. thiosulfate transport via ABC system (rxn05176_c0), EC 3.6.3.25, 7.3.2.d
   H2O [cytosol] + ATP [cytosol] + H2S2O3 [extracellular space] -> ADP [cytosol] + Phosphate [cytosol] + H+ [cytosol] + H2S2O3 [cytosol]
   Genes: (OSCIL6304_RS08755 and OSCIL6304_RS08765) or OSCIL6304_RS08750

Genes: OSCIL6304_RS29650, OSCIL6304_RS07230, OSCIL6304_RS10100, OSCIL6304_RS26140, OSCIL6304_RS12490, OSCIL6304_RS16660, OSCIL6304_RS16640, OSCIL6304_RS13750, OSCIL6304_RS13755, OSCIL6304_RS13690, OSCIL6304_RS13695, OSCIL6304_RS13745, OSCIL6304_RS13700, OSCIL6304_RS13760, OSCIL6304_RS09215, OSCIL6304_RS09275, OSCIL6304_RS13775, OSCIL6304_RS19665, OSCIL6304_RS20720, OSCIL6304_RS25910, OSCIL6304_RS16590, OSCIL6304_RS14130, OSCIL6304_RS24650, OSCIL6304_RS24640, OSCIL6304_RS24660, OSCIL6304_RS08740, OSCIL6304_RS08745, OSCIL6304_RS08750, OSCIL6304_RS08765, OSCIL6304_RS08755